A KEGG organism pathway
Organism: Halomonas sp. FeN2 (Prokaryotes > Bacteria > other Gammaproteobacteria > Halomonas)
Projected from a reference pathway through KEGG orthologs, so not all of it need apply to this organism.
Only part of this genome's gene assignments is listed here.

## Reaction sequence 1
(1) Oxaloacetate + Propanoyl-CoA <=> 2-Methylcitrate. 2-Methylcitrate + CoA <=> Propanoyl-CoA + Oxaloacetate + H2O (R00931, EC 2.3.3.5). Catalysed by 2-methylcitrate synthase: prpC (KF947_03270).
(2) 2-Methylcitrate => 2-Methyl-trans-aconitate. 2-Methylcitrate <=> 2-Methyl-trans-aconitate + H2O (R11263, EC 4.2.1.117). Catalysed by 2-methylcitrate dehydratase (2-methyl-trans-aconitate forming): acnD (KF947_03265).
(3) 2-Methyl-trans-aconitate <=> (Z)-But-2-ene-1,2,3-tricarboxylate (R11264, EC 5.3.3.-). Catalysed by 2-methylaconitate isomerase: prpF (KF947_03260).
* Alternative to steps 2-3: 2-Methylcitrate => (Z)-But-2-ene-1,2,3-tricarboxylate. 2-Methylcitrate <=> (Z)-But-2-ene-1,2,3-tricarboxylate + H2O (R04424, EC 4.2.1.79). Catalysed by 2-methylcitrate dehydratase: KF947_03255.
(4) (Z)-But-2-ene-1,2,3-tricarboxylate <=> (2S,3R)-3-Hydroxybutane-1,2,3-tricarboxylate. (2S,3R)-3-Hydroxybutane-1,2,3-tricarboxylate <=> (Z)-But-2-ene-1,2,3-tricarboxylate + H2O (R04425, EC 4.2.1.99). Catalysed by aconitate hydratase 2 / 2-methylisocitrate dehydratase: acnB (KF947_21895); aconitate hydratase A / 2-methylisocitrate dehydratase: acnA (KF947_07050).
(5) (2S,3R)-3-Hydroxybutane-1,2,3-tricarboxylate <=> Succinate. (2S,3R)-3-Hydroxybutane-1,2,3-tricarboxylate <=> Pyruvate + Succinate (R00409, EC 4.1.3.30). Catalysed by isocitrate/methylisocitrate lyase: KF947_18195; methylisocitrate lyase: prpB (KF947_03275).
(6) Succinate => Fumarate. Quinone + Succinate <=> Hydroquinone + Fumarate (R02164, EC 1.3.5.1). Catalysed by succinate dehydrogenase flavoprotein subunit: KF947_18000; succinate dehydrogenase iron-sulfur subunit: KF947_18005; succinate dehydrogenase cytochrome b subunit: sdhC (KF947_17990); succinate dehydrogenase membrane anchor subunit: sdhD (KF947_17995); succinate dehydrogenase flavoprotein subunit: frdA (KF947_08160); succinate dehydrogenase iron-sulfur subunit: KF947_08155; succinate dehydrogenase subunit C: KF947_08150.
(7) Fumarate => (S)-Malate. (S)-Malate <=> Fumarate + H2O (R01082, EC 4.2.1.2). Catalysed by fumarate hydratase, class I: KF947_00970; fumarate hydratase, class II: KF947_21740.
(8) (S)-Malate => Oxaloacetate. (S)-Malate + NAD+ <=> Oxaloacetate + NADH + H+ (R00342, EC 1.1.1.37). Catalysed by malate dehydrogenase: KF947_19055.

## Further reactions
* Propenoyl-CoA <=> 3-Hydroxypropionyl-CoA. 3-Hydroxypropionyl-CoA <=> Propenoyl-CoA + H2O (R03045, EC 4.2.1.17). Catalysed by 3-hydroxyacyl-CoA dehydrogenase / enoyl-CoA hydratase / 3-hydroxybutyryl-CoA epimerase / enoyl-CoA isomerase: fadB (KF947_02850).
* 3-Oxopropanoate => Acetyl-CoA. 3-Oxopropanoate + CoA + NAD+ <=> Acetyl-CoA + CO2 + NADH + H+ (R00705, EC 1.2.1.18, 1.2.1.27). Catalysed by malonate-semialdehyde dehydrogenase (acetylating) / methylmalonate-semialdehyde dehydrogenase: KF947_04575, KF947_04890, KF947_08100, KF947_08640.
* 3-Oxopropanoate => Acetyl-CoA. 3-Oxopropanoate + CoA + NADP+ <=> Acetyl-CoA + CO2 + NADPH + H+ (R00706, EC 1.2.1.18). Catalysed by malonate-semialdehyde dehydrogenase (acetylating) / methylmalonate-semialdehyde dehydrogenase: KF947_04575, KF947_04890, KF947_08100, KF947_08640.
* Propanoyl-CoA <=> Propionyladenylate. Propionyladenylate + CoA <=> AMP + Propanoyl-CoA (R00926, EC 6.2.1.1, 6.2.1.17). Catalysed by acetyl-CoA synthetase: KF947_02985, acs (KF947_06340); propionyl-CoA synthetase: KF947_00455.
* Propionyladenylate <=> Propanoate. ATP + Propanoate <=> Diphosphate + Propionyladenylate (R01354, EC 6.2.1.1, 6.2.1.17). Catalysed by acetyl-CoA synthetase: KF947_02985, acs; propionyl-CoA synthetase: KF947_00455.
* Propanoyl phosphate <=> Propanoyl-CoA. Propanoyl-CoA + Orthophosphate <=> Propanoyl phosphate + CoA (R00921, EC 2.3.1.8). Catalysed by phosphate acetyltransferase: pta (KF947_17115).
* Thiamin diphosphate + 2-Oxobutanoate => 2-(alpha-Hydroxypropyl)thiamine diphosphate. 2-Oxobutanoate + Thiamin diphosphate <=> 2-(alpha-Hydroxypropyl)thiamine diphosphate + CO2 (R10996, EC 1.2.4.4). Catalysed by 2-oxoisovalerate dehydrogenase E1 component subunit alpha: KF947_00245; 2-oxoisovalerate dehydrogenase E1 component subunit beta: KF947_00250.
* 2-(alpha-Hydroxypropyl)thiamine diphosphate + Enzyme N6-(lipoyl)lysine <=> Enzyme N6-(S-propyldihydrolipoyl)lysine + Thiamin diphosphate (R10997, EC 1.2.4.4). Catalysed by 2-oxoisovalerate dehydrogenase E1 component subunit alpha: KF947_00245; 2-oxoisovalerate dehydrogenase E1 component subunit beta: KF947_00250.
* Enzyme N6-(S-propyldihydrolipoyl)lysine => Enzyme N6-(dihydrolipoyl)lysine + Propanoyl-CoA. Propanoyl-CoA + Enzyme N6-(dihydrolipoyl)lysine <=> CoA + Enzyme N6-(S-propyldihydrolipoyl)lysine (R10998, EC 2.3.1.168). Catalysed by 2-oxoisovalerate dehydrogenase E2 component (dihydrolipoyl transacylase): KF947_00255.
* Enzyme N6-(dihydrolipoyl)lysine => Enzyme N6-(lipoyl)lysine. Enzyme N6-(dihydrolipoyl)lysine + NAD+ <=> Enzyme N6-(lipoyl)lysine + NADH + H+ (R07618, EC 1.8.1.4). Catalysed by dihydrolipoyl dehydrogenase: lpdA (KF947_18020).
* Propanoate <=> Propanoyl phosphate. ATP + Propanoate <=> ADP + Propanoyl phosphate (R01353, EC 2.7.2.1). Catalysed by acetate kinase: KF947_17120.
* 3-Oxopropanoate <=> beta-Alanine. L-Alanine + 3-Oxopropanoate <=> Pyruvate + beta-Alanine (R00907, EC 2.6.1.18). Catalysed by beta-alanine--pyruvate transaminase: KF947_08105.
* beta-Alanine <=> 3-Oxopropanoate. beta-Alanine + 2-Oxoglutarate <=> 3-Oxopropanoate + L-Glutamate (R00908, EC 2.6.1.19). Catalysed by 4-aminobutyrate aminotransferase / (S)-3-amino-2-methylpropionate transaminase / 5-aminovalerate transaminase: gabT (KF947_08210), gabT (KF947_15180).
* Acetyl-CoA => Malonyl-CoA. ATP + Acetyl-CoA + HCO3- <=> ADP + Orthophosphate + Malonyl-CoA (R00742, EC 6.4.1.2). Catalysed by acetyl-CoA carboxylase, biotin carboxylase subunit: accC (KF947_21450); acetyl-CoA carboxylase carboxyl transferase subunit alpha: accA (KF947_14375); acetyl-CoA carboxylase carboxyl transferase subunit beta: KF947_21625.
* Malonyl-CoA => Acetyl-CoA. Malonyl-CoA <=> Acetyl-CoA + CO2 (R00233, EC 4.1.1.9). Catalysed by malonyl-CoA decarboxylase: KF947_07765.
* (S)-Methylmalonate semialdehyde => Propanoyl-CoA. (S)-Methylmalonate semialdehyde + CoA + NAD+ <=> Propanoyl-CoA + CO2 + NADH + H+ (R00935, EC 1.2.1.27). Catalysed by malonate-semialdehyde dehydrogenase (acetylating) / methylmalonate-semialdehyde dehydrogenase: KF947_04575, KF947_04890, KF947_08100, KF947_08640.
* Succinate <=> Succinyl-CoA. ATP + Succinate + CoA <=> ADP + Orthophosphate + Succinyl-CoA (R00405, EC 6.2.1.5). Catalysed by succinyl-CoA synthetase alpha subunit: sucD (KF947_18030); succinyl-CoA synthetase beta subunit: sucC (KF947_18025).
* Glycerone phosphate => Methylglyoxal. Glycerone phosphate <=> Methylglyoxal + Orthophosphate (R01016, EC 4.2.3.3). Catalysed by methylglyoxal synthase: KF947_02595.

The pathway described above: Propanoate metabolism - Halomonas sp. FeN2
KEGG pathway hafn00640
Class: Metabolism > Carbohydrate metabolism

## Modules complete in this genome
* Methylcitrate cycle (M00982)
